Organism: Homo sapiens
Category: Metabolite Pathway / Metabolic

Description
A triglyceride (TG, triacylglycerol, TAG, or triacylglyceride) is an ester derived from glycerol and three fatty acids. Triglycerides are the main constituents of body fat in humans and other animals, as well as vegetable fat. They are also present in the blood to enable the bidirectional transference of adipose fat and blood glucose from the liver, and are a major component of human skin oils. (Wikipedia) De novo biosynthesis of triglycerides is also known as the phosphatidic acid pathway, and it is mainly associated with the liver and adipose tissue. All membrane-localized enzymes are coloured dark green in the image. First, dihydroxyacetone phosphate (or glycerone phosphate) from glycolysis is used by the cytosolic enzyme glycerol-3-phosphate dehydrogenase [NAD(+)] to synthesize sn-glycerol 3-phosphate. Second, the mitochondrial outer membrane enzyme glycerol-3-phosphate acyltransferase esterifies an acyl-group to the sn-1 position of sn-glycerol 3-phosphate to form 1-acyl-sn-glycerol 3-phosphate (lysophosphatidic acid or LPA). The next three steps are localized to the endoplasmic reticulum membrane. The enzyme 1-acyl-sn-glycerol-3-phosphate acyltransferase converts LPA into phosphatidic acid (1,2-diacyl-sn-glycerol 3-phosphate) by esterifying an acyl-group to the sn-2 position of the glycerol backbone. Next, magnesium-dependent phosphatidate phosphatase catalyzes the conversion of phosphatidic acid into diacylglycerol. Last, the enzyme diacylglycerol O-acyltransferase synthesizes triacylglycerol from diacylglycerol and a fatty acyl-CoA.

Proteins
Glycerol-3-phosphate acyltransferase 1, mitochondrial (GPAM, Q9HCL2); Glycerol-3-phosphate dehydrogenase [NAD(+)], cytoplasmic (GPD1, P21695); 1-acyl-sn-glycerol-3-phosphate acyltransferase alpha (AGPAT1, Q99943); Diacylglycerol O-acyltransferase 1 (DGAT1, O75907); Phosphatidate phosphatase LPIN1 (LPIN1, Q14693)

Metabolites
Anteisopentacosanoyl-CoA; Coenzyme A; DG(i-20:0/i-19:0/0:0); Dihydroxyacetone phosphate; Glycerol 3-phosphate; Hydrogen Ion; Isoeicosanoyl-CoA; Isononadecanoyl-CoA; LPA(i-20:0/0:0); NAD; NADH; PA(i-20:0/i-19:0); Phosphate; TG(i-20:0/i-19:0/a-25:0); Water

Steps
1. NADH + Dihydroxyacetone phosphate + Hydrogen Ion => NAD + Glycerol 3-phosphate; catalysed by Glycerol-3-phosphate dehydrogenase [NAD(+)], cytoplasmic (GPD1)
2. Isoeicosanoyl-CoA + Glycerol 3-phosphate => Coenzyme A + LPA(i-20:0/0:0); catalysed by Glycerol-3-phosphate acyltransferase 1, mitochondrial (GPAM)
3. LPA(i-20:0/0:0) + Isononadecanoyl-CoA => Coenzyme A + PA(i-20:0/i-19:0); catalysed by 1-acyl-sn-glycerol-3-phosphate acyltransferase alpha (AGPAT1)
4. Water + PA(i-20:0/i-19:0) => DG(i-20:0/i-19:0/0:0) + Phosphate; catalysed by Phosphatidate phosphatase LPIN1 (LPIN1)
5. DG(i-20:0/i-19:0/0:0) + Anteisopentacosanoyl-CoA => Coenzyme A + TG(i-20:0/i-19:0/a-25:0); catalysed by Diacylglycerol O-acyltransferase 1 (DGAT1)

Linked pathways
Glycolysis via Dihydroxyacetone phosphate

References
PMID 18238778, PMID 21873652, PMID 16214399, PMID 8944226, PMID 24549054, PMID 7772607, PMID 14702039, PMID 17974005

Pathway: De Novo Triacylglycerol Biosynthesis TG(i-20:0/i-19:0/a-25:0) (SMP0040579, PW041483)